EMBL GEMs Clostridium saccharogumia DSM 17460: genome-scale metabolic model of Clostridium saccharogumia DSM 17460
Built automatically with CarveMe from the RefSeq genome (Machado et al. 2018, PMID 30192979).

The model has 1017 reactions, 778 metabolites and 484 genes. Metabolites by compartment: cytosol 603, extracellular space 115, periplasm 60.
The model file names no subsystems; reactions are grouped by the subsystem or pathway that their identifiers have in BiGG, VMH, KEGG or MetaCyc, so a group may be only a fragment of its pathway.

Subsystems (reactions, genes):
- Exchange and demand reactions: 117, 0
- Cell Envelope Biosynthesis: 104, 36
- Cofactor and Prosthetic Group Biosynthesis: 84, 60
- Transport: 69, 67
- Glycerophospholipid metabolism: 63, 11
- Nucleotide Salvage Pathway: 57, 28
- Alternate Carbon Metabolism: 56, 58
- Transport, Inner Membrane: 37, 12
- Transport, extracellular: 23, 7
- Purine and Pyrimidine Biosynthesis: 22, 21
- Arginine and proline metabolism: 21, 18
- Tyrosine, Tryptophan, and Phenylalanine Metabolism: 20, 22
- Inorganic Ion Transport and Metabolism: 20, 9
- Transport, Outer Membrane Porin: 18, 0
- Methionine Metabolism: 17, 12
- Glycolysis / Gluconeogenesis: 17, 25
- Valine, leucine, and isoleucine metabolism: 15, 11
- Threonine and Lysine Metabolism: 13, 17
- Cysteine Metabolism: 12, 8
- Reactions with no subsystem: 12, 8
- Pentose phosphate pathway: 12, 11
- Membrane Metabolism: 10, 0
- Pyruvate metabolism: 9, 12
- Histidine metabolism: 9, 11
- Folate Metabolism: 9, 4
- Carbohydrates and related molecules: 8, 5
- 4 hydroxyphenylacetate catabolism: 7, 1
- Citric Acid Cycle: 7, 6
- Amino acids and related molecules: 7, 5
- Alanine and Aspartate Metabolism: 7, 10
- Membrane Lipid Metabolism: 6, 4
- Glycine and Serine Metabolism: 6, 8
- Glutamate metabolism: 6, 5
- Nucleotides and nucleic acids: 6, 2
- Methylglyoxal Metabolism: 5, 6
- Fatty acid activation: 5, 1
- Energy Metabolism: 5, 3
- Vitamins and Cofactor Biosynthesis: 5, 3
- Anaplerotic Reactions: 5, 4
- Oxidative Phosphorylation: 4, 4
- Galactose metabolism: 4, 3
- Lysine biosynthesis: 3, 2
- Nucleotide Metabolism: 3, 3
- Amino Acid Metabolism: 3, 4
- Folate biosynthesis: 3, 0
- Transport, Outer Membrane: 3, 0
- 1 2 Propanediol Catabolism: 2, 0
- Nucleotides: 2, 1
- Thiamine metabolism: 2, 1
- Aromatic Compound degradation: 2, 0
- Starch and sucrose metabolism: 2, 3
- Pyrimidine metabolism: 2, 2
- Polyprenyl Metabolism: 2, 1
- Fatty Acid Metabolism: 2, 0
- Glycine, serine, alanine, and threonine metabolism: 2, 2
- Central Metabolism: 2, 1
- Biomass and maintenance functions: 2, 3
- Sulfur metabolism: 2, 0
- Respiration: 2, 1
- Glycogen and sucrose metabolism: 2, 2
- IMP Biosynthesis: 1, 1
- Glycerolipid metabolism: 1, 1
- Phenylalanine, tyrosine and tryptophan biosynthesis: 1, 2
- ATP-driven transport: 1, 3
- Glycine, serine and threonine metabolism: 1, 0
- Cellulose Metabolism: 1, 0
- Other function: 1, 1
- Secondary transporters: 1, 0
- Fatty Acid Degradation: 1, 1
- Fructose and mannose metabolism: 1, 1
- Phosphate and sulfur: 1, 0
- Membrane bioenergetics: 1, 1
- Glyoxylate Metabolism: 1, 1
- Calvin cycle/Pentose phosphate pathway: 1, 1
- Hydrogen production: 1, 0
- Butanoate metabolism: 1, 0
- Tyrosine metabolism: 1, 1
- Citrate cycle (TCA cycle): 1, 1
- ICIT transport: 1, 0
- Photosynthesis: 1, 1
- NAD Metabolism: 1, 1
- Nicotinate and nicotinamide metabolism: 1, 1
- Nitrite metabolism: 1, 1
- Nitrogen metabolism: 1, 0
- Propanoate metabolism: 1, 0
- Starch metabolism: 1, 1
- Vitamin B6 metabolism: 1, 1
- Raffinose Metabolism: 1, 3
- Pentose and glucuronate interconversions: 1, 0
- Oxidoreduction of electron transfer metabolites: 1, 0
- Lipopolysaccharide biosynthesis: 1, 1
- Cofactor and Prosthetic Group Metabolism: 1, 3
- Nucleotide interconversion: 1, 0
- Tryptophan metabolism: 1, 3
- Aminosugar metabolism: 1, 1

Biomass reaction Biomass reaction: 0.000215957 10-Formyltetrahydrofolate + 0.497466 L-Alanine + 0.000215957 S-Adenosyl-L-methionine + 0.286451 L-Arginine + 0.233442 L-Asparagine + 0.233442 L-Aspartate + 52.4155 ATP + 0.00504062 Calcium + 0.00504062 Chloride + 0.000557809 Coenzyme A + 9.68419e-05 Co2+ + 0.129292 CTP + 0.000686609 Cu2+ + 0.0886878 L-Cysteine + 0.0253397 DATP + 0.0261638 DCTP + 0.0261638 DGTP + 0.0253397 DTTP + 0.000215957 Flavin adenine dinucleotide oxidized + 0.00650293 Fe2+ + 0.00756142 Fe3+ + 0.254849 L-Glutamine + 0.254849 L-Glutamate + 0.59329 Glycine + 0.208303 GTP + 47.0666 H2O + 0.0917461 L-Histidine + 0.281354 L-Isoleucine + 0.189029 Potassium + 0.436303 L-Leucine + 0.332324 L-Lysine + 0.148832 L-Methionine + 0.00840103 Magnesium + 0.000215957 5,10-Methylenetetrahydrofolate + 0.000669178 Mn2+ + 9.68419e-05 Menaquinol 8 + 0.00177318 Nicotinamide adenine dinucleotide + 0.000432883 Nicotinamide adenine dinucleotide phosphate + 0.179414 L-Phenylalanine + 0.214074 L-Proline + 0.000215957 Pyridoxal 5'-phosphate + 0.000215957 Riboflavin + 0.208977 L-Serine + 0.004201 Sulfate + 0.000215957 5,6,7,8-Tetrahydrofolate + 0.000215957 Thiamine diphosphate + 0.245675 L-Threonine + 0.0550478 L-Tryptophan + 0.133541 L-Tyrosine + 0.0968419 Undecaprenyl-diphospho-N-acetylmuramoyl-(N-acetylglucosamine)-L-ala-D-glu-meso-2,6-diaminopimeloyl-D-ala-D-ala + 0.139553 UTP + 0.409798 L-Valine + 0.000330231 Zinc => 52.2462 ADP + 52.2462 H+ + 52.242 Phosphate + 0.749462 Diphosphate